One subsystem of SRR9205702.asm1 (Gibbons-Lab/2021_microbiome_course_data), a genome-scale metabolic model of an organism or community that the file does not name: 22 reactions and 7 genes.
The model file names no subsystems; reactions are grouped by the subsystem or pathway that their identifiers have in BiGG, VMH, KEGG or MetaCyc, so a group may be only a fragment of its pathway.

1. 1,4-alpha-D-glucan transport via diffusion (extracellular to periplasm) irreversible, EC 2.4.1.161
   1,4-alpha-D-glucan [extracellular space] → 1,4-alpha-D-glucan [periplasm]
   MetaNetX MNXR94694

2. Ampicilin transport  extracellular
   Ampicillin [extracellular space] ⇌ Ampicillin [periplasm]

3. L Carnosine transport via diffusion  extracellular to periplasm
   L-Carnosine [extracellular space] ⇌ L-Carnosine [periplasm]

4. Chloramphenicol transport via TolC system
   Chloramphenicol [periplasm] + H+ [periplasm] → Chloramphenicol [extracellular space] + H+ [cytosol]
   Genes: k141_47_29 or (k141_35_71 and k141_52_47) or (k141_34_120 and k141_35_71 and k141_52_45)
   MetaNetX MNXR96809

5. Deoxyadenosine transport via diffusion (extracellular to periplasm)
   Deoxyadenosine [extracellular space] ⇌ Deoxyadenosine [periplasm]
   MetaNetX MNXR97081

6. Deoxycytidine transport via diffusion (extracellular to periplasm)
   Deoxycytidine [extracellular space] ⇌ Deoxycytidine [periplasm]
   MetaNetX MNXR97208

7. Doxorubicin transport via TolC system
   Doxorubicin [periplasm] + H+ [periplasm] → Doxorubicin [extracellular space] + H+ [cytosol]
   Genes: k141_35_71 and k141_52_47
   MetaNetX MNXR97761

8. Deoxyuridine transport via diffusion (extracellular to periplasm)
   Deoxyuridine [extracellular space] ⇌ Deoxyuridine [periplasm]
   MetaNetX MNXR97819

9. Ferric-dicitrate transport via ton system (extracellular)
   Fe(III)dicitrate [extracellular space] + H+ [periplasm] → Fe(III)dicitrate [periplasm] + H+ [cytosol]
   Genes: k141_45_130
   MetaNetX MNXR99509

10. Fe-enterobactin transport via ton system (extracellular)
   Fe-enterobactin [extracellular space] + H+ [periplasm] → Fe-enterobactin [periplasm] + H+ [cytosol]
   Genes: k141_45_130
   MetaNetX MNXR99549

11. Fusidic acid transport via TolC system
   Fusidic acid [periplasm] + H+ [periplasm] → Fusidic acid [extracellular space] + H+ [cytosol]
   Genes: k141_35_71 and k141_52_47
   MetaNetX MNXR99718

12. Inosine transport via diffusion (extracellular to periplasm)
   Inosine [extracellular space] ⇌ Inosine [periplasm]
   MetaNetX MNXR100849

13. M xylene  outer membrane porin transport
   M-Xylene [extracellular space] ⇌ M-Xylene [periplasm]
   MetaNetX MNXR101794

14. Pentasulfonate transport via diffusion  extracellular to periplasm
   Pentanesulfonate [extracellular space] ⇌ Pentanesulfonate [periplasm]
   MetaNetX MNXR102485

15. Heme ton dependend transport system  extracellular to periplasm
   H+ [periplasm] + Protoheme [extracellular space] → H+ [cytosol] + Protoheme [periplasm]
   Genes: k141_71_32

16. P xylene  outer membrane porin transport
   P-methyltoluene [extracellular space] ⇌ P-methyltoluene [periplasm]
   MetaNetX MNXR103388

17. Salmochelin S4 Fe III transport via ton system extracellular
   H+ [periplasm] + Salmochelin-S4-Fe-III [extracellular space] → H+ [cytosol] + Salmochelin-S4-Fe-III [periplasm]
   Genes: k141_71_32
   MetaNetX MNXR104258

18. Trinitrotoluene transport via diffusion  extracellular to periplasm  irreversible
   2 4 6 Trinitrotoluene [extracellular space] → 2 4 6 Trinitrotoluene [periplasm]

19. Toluene  outer membrane porin transport
   Toluene [extracellular space] ⇌ Toluene [periplasm]
   MetaNetX MNXR104917

20. Tetracycline transport via TolC system
   H+ [periplasm] + Tetracycline [periplasm] → H+ [cytosol] + Tetracycline [extracellular space]
   Genes: k141_47_29 or (k141_35_71 and k141_52_47) or (k141_34_120 and k141_35_71 and k141_52_45)
   MetaNetX MNXR104977

21. Novobiocin transport via diffusion (extracellular to periplasm)
   Novobiocin [extracellular space] ⇌ Novobiocin [periplasm]
   Genes: none (spontaneous)
   Rhea 35175, 35176; MetaNetX MNXR102008

22. Novobiocin transport via TolC system
   H+ [periplasm] + Novobiocin [periplasm] → H+ [cytosol] + Novobiocin [extracellular space]
   Genes: k141_35_71 and k141_52_47
   MetaNetX MNXR102009

Genes: k141_47_29, k141_35_71, k141_52_47, k141_34_120, k141_52_45, k141_45_130, k141_71_32

Subsystem: Transport, Outer Membrane